De Novo Triacylglycerol Biosynthesis TG(14:0/20:1(11Z)/18:1(11Z)) (SMP0151157)

Organism: Bos taurus
Category: Metabolite Pathway / Metabolic
Propagated by homology from SMP0016500

Summary:
A triglyceride (TG, triacylglycerol, TAG, or triacylglyceride) is an ester derived from glycerol and three fatty acids. Triglycerides are the main constituents of body fat in humans and other animals, as well as vegetable fat. They are also present in the blood to enable the bidirectional transference of adipose fat and blood glucose from the liver, and are a major component of human skin oils. (Wikipedia) De novo biosynthesis of triglycerides is also known as the phosphatidic acid pathway, and it is mainly associated with the liver and adipose tissue. All membrane-localized enzymes are coloured dark green in the image. First, dihydroxyacetone phosphate (or glycerone phosphate) from glycolysis is used by the cytosolic enzyme glycerol-3-phosphate dehydrogenase [NAD(+)] to synthesize sn-glycerol 3-phosphate. Second, the mitochondrial outer membrane enzyme glycerol-3-phosphate acyltransferase esterifies an acyl-group to the sn-1 position of sn-glycerol 3-phosphate to form 1-acyl-sn-glycerol 3-phosphate (lysophosphatidic acid or LPA). The next three steps are localized to the endoplasmic reticulum membrane. The enzyme 1-acyl-sn-glycerol-3-phosphate acyltransferase converts LPA into phosphatidic acid (1,2-diacyl-sn-glycerol 3-phosphate) by esterifying an acyl-group to the sn-2 position of the glycerol backbone. Next, magnesium-dependent phosphatidate phosphatase catalyzes the conversion of phosphatidic acid into diacylglycerol. Last, the enzyme diacylglycerol O-acyltransferase synthesizes triacylglycerol from diacylglycerol and a fatty acyl-CoA.

Reactions among these elements:
1. Dihydroxyacetone phosphate + NADH => Glycerol 3-phosphate + NAD; enzyme: Glycerol-3-phosphate dehydrogenase [NAD(+)], cytoplasmic (GPD1)
2. Tetradecanoyl-CoA  + Glycerol 3-phosphate => Coenzyme A + LysoPA(14:0/0:0); enzyme: Glycerol-3-phosphate acyltransferase (GNPAT), glycerol-3-phosphate acyltransferase
3. LysoPA(14:0/0:0) + Gondoyl-CoA => Coenzyme A + PA(14:0/20:1(11Z)); enzyme: 1-Acyl-sn-glycerol-3-phosphate acyltransferase (AGPAT1)
4. PA(14:0/20:1(11Z)) + Water => DG(14:0/20:1(11Z)/0:0) + Phosphate; enzyme: Phosphatidate phosphatase
5. DG(14:0/20:1(11Z)/0:0) + cis-Vaccenoyl-CoA => TG(14:0/20:1(11Z)/18:1(11Z)) + Coenzyme A; enzyme: Diacylglycerol O-acyltransferase

Proteins:
Glycerol-3-phosphate dehydrogenase [NAD(+)], cytoplasmic (GPD1, Q5EA88)

Metabolites:
cis-Vaccenoyl-CoA; Coenzyme A; DG(14:0/20:1(11Z)/0:0); Dihydroxyacetone phosphate; Glycerol 3-phosphate; Gondoyl-CoA; Hydrogen Ion; LysoPA(14:0/0:0); NAD; NADH; PA(14:0/20:1(11Z)); Phosphate; Tetradecanoyl-CoA ; TG(14:0/20:1(11Z)/18:1(11Z)); Water

References:
PMID 16305752, PMID 16276094, PMID 11860120, PMID 19393038, PMID 11827942, PMID 12077321